iIT341_mseed (MGXlab/DNNGIOR): Cell Envelope Biosynthesis
Organism: Helicobacter pylori 26695
4 reactions and 4 genes.
The model file names no subsystems; reactions are grouped by the subsystem or pathway that their identifiers have in BiGG, VMH, KEGG or MetaCyc, so a group may be only a fragment of its pathway.

reaction | equation | compartment | EC | gene rule | PMID
G1PACT: Glucosamine-1-phosphate N-acetyltransferase | Acetyl-CoA + D-Glucosamine 1-phosphate -> N-Acetyl-D-glucosamine 1-phosphate + CoA + H+ | cytosol | 2.3.1.4, 2.3.1.157 | glmU [HP0683] | -
UAAGDS: UDP-N-acetylmuramoyl-L-alanyl-D-glutamyl-meso-2,6-diaminopimelate synthetase | Meso-2,6-Diaminoheptanedioate + ATP + UDP-N-acetylmuramoyl-L-alanyl-D-glutamate -> ADP + H+ + Phosphate + UDP-N-acetylmuramoyl-L-alanyl-D-gamma-glutamyl-meso-2,6-diaminopimelate | cytosol | 6.3.2.13 | murE [HP1494] | -
UAGCVT: UDP-N-acetylglucosamine 1-carboxyvinyltransferase | Phosphoenolpyruvate + UDP-N-acetyl-D-glucosamine -> Phosphate + UDP-N-acetyl-3-O-(1-carboxyvinyl)-D-glucosamine | cytosol | 2.5.1.7 | HP0648 | -
rxn11251: UDP-N-acetylmuramoyl-L-alanine synthetase | L-Alanine + ATP + UDP-N-acetylmuramate -> ADP + H+ + Phosphate + UDP-N-acetylmuramoyl-L-alanine | cytosol | 6.3.2.8 | murC [HP0623] | -